Transport in an organism or community that the file does not name (part 1 of 2)
Subsystem of GCF_051065075.1 (pascalaldo/bigg_models_data), a genome-scale metabolic model of an organism or community that the file does not name. It holds 124 reactions and 181 genes.
The model file names no subsystems; reactions are grouped by the subsystem or pathway that their identifiers have in BiGG, VMH, KEGG or MetaCyc, so a group may be only a fragment of its pathway.

- 2 Hydroxymethyl phenol [extracellular space] + H+ [extracellular space] ⇌ 2 Hydroxymethyl phenol [cytosol] + H+ [cytosol]. 2  hydroxymethyl phenol transport inout via proton symport, no gene assigned. MetaNetX MNXR94804.
- 2-Phosphoglycolate [extracellular space] + H+ [extracellular space] ⇌ 2-Phosphoglycolate [cytosol] + H+ [cytosol]. 2 Phosphoglycolate transport inout via proton symport, no gene assigned. MetaNetX MNXR94822.
- N-Acetyl-D-glucosamine [extracellular space] + Phosphoenolpyruvate [cytosol] → N-Acetyl-D-glucosamine 6-phosphate [cytosol] + Pyruvate [cytosol]. N-Acetyl-D-glucosamine transport via PEP:Pyr PTS, encoded by CLOINNGCF_051065075_10230 or (CLOINNGCF_051065075_05110 and CLOINNGCF_051065075_08185) or (CLOINNGCF_051065075_01200 and CLOINNGCF_051065075_05110 and CLOINNGCF_051065075_08185). MetaNetX MNXR95253.
- D-Galactose [extracellular space] + Phosphoenolpyruvate [cytosol] ⇌ D-Galactose 6-phosphate [cytosol] + Pyruvate [cytosol]. Galactose transport via PTS, encoded by CLOINNGCF_051065075_05110 and CLOINNGCF_051065075_08185 and CLOINNGCF_051065075_22715.
- Lactose [extracellular space] + Phosphoenolpyruvate [cytosol] ⇌ Lactose-6-phosphate [cytosol] + Pyruvate [cytosol]. Lactose transport via PEP:Pyr PTS, encoded by CLOINNGCF_051065075_22715. MetaNetX MNXR101001.
- Ala-Gln [extracellular space] + ATP [cytosol] + H2O [cytosol] → ADP [cytosol] + Ala-Gln [cytosol] + H+ [cytosol] + Phosphate [cytosol]. Dipeptide transport via ABC system ala-gln, no gene assigned.
- L-alanylglycine [extracellular space] + ATP [cytosol] + H2O [cytosol] → ADP [cytosol] + L-alanylglycine [cytosol] + H+ [cytosol] + Phosphate [cytosol]. Dipeptide transport via ABC system ala-gly, no gene assigned.
- Ala-His [extracellular space] + ATP [cytosol] + H2O [cytosol] → ADP [cytosol] + Ala-His [cytosol] + H+ [cytosol] + Phosphate [cytosol]. Dipeptide transport via ABC system ala-his, no gene assigned.
- Ala-Leu [extracellular space] + ATP [cytosol] + H2O [cytosol] → ADP [cytosol] + Ala-Leu [cytosol] + H+ [cytosol] + Phosphate [cytosol]. Dipeptide transport via ABC system ala-leu, no gene assigned.
- Ala-L-Thr-L [extracellular space] + ATP [cytosol] + H2O [cytosol] → ADP [cytosol] + Ala-L-Thr-L [cytosol] + H+ [cytosol] + Phosphate [cytosol]. Dipeptide transport via ABC system ala-thr, no gene assigned.
- L-Alanine [extracellular space] + ATP [cytosol] + H2O [cytosol] → ADP [cytosol] + L-Alanine [cytosol] + H+ [cytosol] + Phosphate [cytosol]. L-alanine transport via ABC system, encoded by CLOINNGCF_051065075_02035 or CLOINNGCF_051065075_04315 or CLOINNGCF_051065075_04320 or CLOINNGCF_051065075_11315 or (CLOINNGCF_051065075_13500 and CLOINNGCF_051065075_13505 and CLOINNGCF_051065075_13510 and CLOINNGCF_051065075_13515 and CLOINNGCF_051065075_13520). MetaNetX MNXR95703.
- Arbutin [extracellular space] + Phosphoenolpyruvate [cytosol] → Arbutin 6-phosphate [cytosol] + Pyruvate [cytosol]. Arbutin transport via PEPPyr PTS, encoded by CLOINNGCF_051065075_18435 or (CLOINNGCF_051065075_05110 and CLOINNGCF_051065075_08185) or (CLOINNGCF_051065075_05110 and CLOINNGCF_051065075_08185 and CLOINNGCF_051065075_17650). Rhea 34943, 34944; MetaNetX MNXR95932.
- L-Arabinose [extracellular space] + ATP [cytosol] + H2O [cytosol] → ADP [cytosol] + L-Arabinose [cytosol] + H+ [cytosol] + Phosphate [cytosol]. L-arabinose transport via ABC system (EC 3.6.3.17), encoded by CLOINNGCF_051065075_09690 and CLOINNGCF_051065075_09695. MetaNetX MNXR95935.
- L-Arabinose [extracellular space] + H+ [extracellular space] → L-Arabinose [cytosol] + H+ [cytosol]. L-arabinose transport via proton symport, encoded by CLOINNGCF_051065075_09985. MetaNetX MNXR95936.
- L-Ascorbate [extracellular space] + Phosphoenolpyruvate [cytosol] → L-ascorbate-6-phosphate [cytosol] + Pyruvate [cytosol]. L-ascorbate transport via PEP:Pyr PTS, encoded by CLOINNGCF_051065075_05110 and CLOINNGCF_051065075_06360 and CLOINNGCF_051065075_06365 and CLOINNGCF_051065075_08185.
- L-Aspartate [extracellular space] + ATP [cytosol] + H2O [cytosol] → ADP [cytosol] + L-Aspartate [cytosol] + H+ [cytosol] + Phosphate [cytosol]. L-aspartate transport via ABC system (EC 3.6.3.21), encoded by CLOINNGCF_051065075_02035 or CLOINNGCF_051065075_04315 or CLOINNGCF_051065075_04320 or CLOINNGCF_051065075_11315 or (CLOINNGCF_051065075_11310 and CLOINNGCF_051065075_16865). Rhea 29039, 29040; MetaNetX MNXR96103.
- ATP [cytosol] + Biotin [extracellular space] + H2O [cytosol] → ADP [cytosol] + Biotin [cytosol] + H+ [cytosol] + Phosphate [cytosol]. Biotin ABC transporter, encoded by CLOINNGCF_051065075_04280 and CLOINNGCF_051065075_17675 and CLOINNGCF_051065075_17680 and CLOINNGCF_051065075_17685.
- ATP [cytosol] + Calcium [cytosol] + H2O [cytosol] → ADP [cytosol] + Calcium [extracellular space] + H+ [cytosol] + Phosphate [cytosol]. Calcium efflux  via ABC system (EC 3.6.3.8), encoded by CLOINNGCF_051065075_21405. Rhea 18105, 18106; MetaNetX MNXR96435.
- ATP [cytosol] + Cadmium [cytosol] + H2O [cytosol] → ADP [cytosol] + Cadmium [extracellular space] + H+ [cytosol] + Phosphate [cytosol]. Cadmium transport out via ABC system (EC 3.6.3.3, 3.6.3.46), encoded by CLOINNGCF_051065075_14780. Rhea 12132, 12133; MetaNetX MNXR96495.
- ATP [cytosol] + Choline sulfate [extracellular space] + H2O [cytosol] → ADP [cytosol] + Choline sulfate [cytosol] + H+ [cytosol] + Phosphate [cytosol]. Choline sulfate transport in via ABC system, encoded by CLOINNGCF_051065075_00885 or CLOINNGCF_051065075_16220. MetaNetX MNXR96706.
- ATP [cytosol] + L-Cysteine [extracellular space] + H2O [cytosol] → ADP [cytosol] + L-Cysteine [cytosol] + H+ [cytosol] + Phosphate [cytosol]. L-cysteine transport via ABC system (EC 3.6.3.21), encoded by CLOINNGCF_051065075_02035 or CLOINNGCF_051065075_04315 or CLOINNGCF_051065075_04320 or CLOINNGCF_051065075_11315 or CLOINNGCF_051065075_16340. Rhea 29783, 29784; MetaNetX MNXR97025.
- D-Alanine [extracellular space] + H+ [extracellular space] → D-Alanine [cytosol] + H+ [cytosol]. D-alanine transport via proton symport, encoded by CLOINNGCF_051065075_04465 or CLOINNGCF_051065075_14800. Rhea 28903, 28904; MetaNetX MNXR97135.
- Ala L asp L [extracellular space] + ATP [cytosol] + H2O [cytosol] → ADP [cytosol] + Ala L asp L [cytosol] + H+ [cytosol] + Phosphate [cytosol]. Dipeptide transport via ABC system  ala asp, encoded by CLOINNGCF_051065075_13415 and CLOINNGCF_051065075_13480 and CLOINNGCF_051065075_13485 and CLOINNGCF_051065075_13490. Rhea 37263, 37264; MetaNetX MNXR97467.
- ATP [cytosol] + Gly glu L [extracellular space] + H2O [cytosol] → ADP [cytosol] + Gly glu L [cytosol] + H+ [cytosol] + Phosphate [cytosol]. Dipeptide transport via ABC system  gly glu, encoded by CLOINNGCF_051065075_13415 and CLOINNGCF_051065075_13480 and CLOINNGCF_051065075_13485 and CLOINNGCF_051065075_13490. MetaNetX MNXR97468.
- ATP [cytosol] + H2O [cytosol] + Met L ala L C8H16N2O3S [extracellular space] → ADP [cytosol] + H+ [cytosol] + Met L ala L C8H16N2O3S [cytosol] + Phosphate [cytosol]. Dipeptide transport via ABC system  met ala, encoded by CLOINNGCF_051065075_13415 and CLOINNGCF_051065075_13480 and CLOINNGCF_051065075_13485 and CLOINNGCF_051065075_13490. MetaNetX MNXR97470.
- ATP [cytosol] + Gly asp L [extracellular space] + H2O [cytosol] → ADP [cytosol] + Gly asp L [cytosol] + H+ [cytosol] + Phosphate [cytosol]. Dipeptide transport via ABC system  gly asp, encoded by CLOINNGCF_051065075_13415 and CLOINNGCF_051065075_13480 and CLOINNGCF_051065075_13485 and CLOINNGCF_051065075_13490. MetaNetX MNXR142734.
- ATP [cytosol] + Gly pro L C7H12N2O3 [extracellular space] + H2O [cytosol] → ADP [cytosol] + Gly pro L C7H12N2O3 [cytosol] + H+ [cytosol] + Phosphate [cytosol]. Dipeptide transport via ABC system  gly pro L, encoded by CLOINNGCF_051065075_13415 and CLOINNGCF_051065075_13480 and CLOINNGCF_051065075_13485 and CLOINNGCF_051065075_13490. MetaNetX MNXR97472.
- ATP [cytosol] + Cys Gly [extracellular space] + H2O [cytosol] → ADP [cytosol] + Cys Gly [cytosol] + H+ [cytosol] + Phosphate [cytosol]. Dipeptide transport via ABC system  cgly, encoded by CLOINNGCF_051065075_13415 and CLOINNGCF_051065075_13480 and CLOINNGCF_051065075_13485 and CLOINNGCF_051065075_13490. MetaNetX MNXR96656.
- Ala L glu L [extracellular space] + ATP [cytosol] + H2O [cytosol] → ADP [cytosol] + Ala L glu L [cytosol] + H+ [cytosol] + Phosphate [cytosol]. Dipeptide transport via ABC system  ala glu, encoded by CLOINNGCF_051065075_13415 and CLOINNGCF_051065075_13480 and CLOINNGCF_051065075_13485 and CLOINNGCF_051065075_13490. MetaNetX MNXR97474.
- ATP [cytosol] + Gly asn L [extracellular space] + H2O [cytosol] → ADP [cytosol] + Gly asn L [cytosol] + H+ [cytosol] + Phosphate [cytosol]. Dipeptide transport via ABC system  gly asn, encoded by CLOINNGCF_051065075_13415 and CLOINNGCF_051065075_13480 and CLOINNGCF_051065075_13485 and CLOINNGCF_051065075_13490. MetaNetX MNXR97479.
- H+ [extracellular space] + D-Serine [extracellular space] → H+ [cytosol] + D-Serine [cytosol]. D-serine transport via proton symport, encoded by CLOINNGCF_051065075_14800. MetaNetX MNXR97798.
- ATP [cytosol] + Fe2+ [extracellular space] + H2O [cytosol] → ADP [cytosol] + Fe2+ [cytosol] + H+ [cytosol] + Phosphate [cytosol]. Iron (II) transport via ABC system, encoded by CLOINNGCF_051065075_08905 or CLOINNGCF_051065075_15815 or CLOINNGCF_051065075_16920 or CLOINNGCF_051065075_19610 or (CLOINNGCF_051065075_15815 and CLOINNGCF_051065075_15820). MetaNetX MNXR99504.
- ATP [cytosol] + Iron (Fe3+) [extracellular space] + H2O [cytosol] → ADP [cytosol] + Iron (Fe3+) [cytosol] + H+ [cytosol] + Phosphate [cytosol]. Iron (III) transport via ABC system (EC 3.6.3.30), encoded by CLOINNGCF_051065075_05640 or CLOINNGCF_051065075_05645 or CLOINNGCF_051065075_05650 or CLOINNGCF_051065075_17720 or (CLOINNGCF_051065075_05640 and CLOINNGCF_051065075_05645) or (CLOINNGCF_051065075_05640 and CLOINNGCF_051065075_05650) or (CLOINNGCF_051065075_05645 and CLOINNGCF_051065075_05650) or (CLOINNGCF_051065075_05640 and CLOINNGCF_051065075_05645 and CLOINNGCF_051065075_05650). Rhea 12332, 12333; MetaNetX MNXR99525.
- ATP [cytosol] + 2 Citrate [extracellular space] + Iron (Fe3+) [extracellular space] + H2O [cytosol] → ADP [cytosol] + 2 Citrate [cytosol] + Iron (Fe3+) [cytosol] + H+ [cytosol] + Phosphate [cytosol]. Iron  III  dicitrate transport via ABC system, encoded by CLOINNGCF_051065075_05640 or CLOINNGCF_051065075_05650 or (CLOINNGCF_051065075_05640 and CLOINNGCF_051065075_05650). MetaNetX MNXR99538.
- D-Fructose [extracellular space] + Phosphoenolpyruvate [cytosol] → D-Fructose 1-phosphate [cytosol] + Pyruvate [cytosol]. D-fructose transport via PEP:Pyr PTS, encoded by CLOINNGCF_051065075_00280 or CLOINNGCF_051065075_06625 or (CLOINNGCF_051065075_01175 and CLOINNGCF_051065075_01180) or (CLOINNGCF_051065075_01350 and CLOINNGCF_051065075_01355) or (CLOINNGCF_051065075_04245 and CLOINNGCF_051065075_06335) or (CLOINNGCF_051065075_00285 and CLOINNGCF_051065075_05110 and CLOINNGCF_051065075_08185) or (CLOINNGCF_051065075_05110 and CLOINNGCF_051065075_06625 and CLOINNGCF_051065075_08185) or (CLOINNGCF_051065075_05110 and CLOINNGCF_051065075_08185 and CLOINNGCF_051065075_16900) or (CLOINNGCF_051065075_05110 and CLOINNGCF_051065075_08185 and CLOINNGCF_051065075_16905) or (CLOINNGCF_051065075_05110 and CLOINNGCF_051065075_08185 and CLOINNGCF_051065075_16910) or (CLOINNGCF_051065075_05110 and CLOINNGCF_051065075_08185 and CLOINNGCF_051065075_18165) or (CLOINNGCF_051065075_06630 and CLOINNGCF_051065075_07495 and CLOINNGCF_051065075_07505) or (CLOINNGCF_051065075_15855 and CLOINNGCF_051065075_20260 and CLOINNGCF_051065075_20700) or (CLOINNGCF_051065075_00765 and CLOINNGCF_051065075_01910 and CLOINNGCF_051065075_01915 and CLOINNGCF_051065075_21035) or (CLOINNGCF_051065075_02625 and CLOINNGCF_051065075_05310 and CLOINNGCF_051065075_19210 and CLOINNGCF_051065075_21220) or (CLOINNGCF_051065075_16790 and CLOINNGCF_051065075_16795 and CLOINNGCF_051065075_16800 and CLOINNGCF_051065075_16810) or (CLOINNGCF_051065075_01905 and CLOINNGCF_051065075_05110 and CLOINNGCF_051065075_08185 and CLOINNGCF_051065075_21105 and CLOINNGCF_051065075_21115). MetaNetX MNXR99661.
- Galactitol [extracellular space] + Phosphoenolpyruvate [cytosol] → Galactitol 1-phosphate [cytosol] + Pyruvate [cytosol]. Galactitol transport via PEP:Pyr PTS, encoded by (CLOINNGCF_051065075_05110 and CLOINNGCF_051065075_08185) or (CLOINNGCF_051065075_01770 and CLOINNGCF_051065075_06125 and CLOINNGCF_051065075_17980) or (CLOINNGCF_051065075_06540 and CLOINNGCF_051065075_07645 and CLOINNGCF_051065075_17975) or (CLOINNGCF_051065075_07645 and CLOINNGCF_051065075_07655 and CLOINNGCF_051065075_17980) or (CLOINNGCF_051065075_01770 and CLOINNGCF_051065075_05110 and CLOINNGCF_051065075_08185 and CLOINNGCF_051065075_17165 and CLOINNGCF_051065075_17980). MetaNetX MNXR100018.
- D-Glucosamine [extracellular space] + Phosphoenolpyruvate [cytosol] → D-Glucosamine 6-phosphate [cytosol] + Pyruvate [cytosol]. D-glucosamine transport via PEP:Pyr PTS, encoded by CLOINNGCF_051065075_17650 or (CLOINNGCF_051065075_05110 and CLOINNGCF_051065075_08185) or (CLOINNGCF_051065075_05110 and CLOINNGCF_051065075_08185 and CLOINNGCF_051065075_10230). MetaNetX MNXR100034.
- ATP [cytosol] + D-Glucose [extracellular space] + H2O [cytosol] → ADP [cytosol] + D-Glucose [cytosol] + H+ [cytosol] + Phosphate [cytosol]. D-glucose transport via ABC system (EC 3.6.3.17), encoded by CLOINNGCF_051065075_10095 or (CLOINNGCF_051065075_07580 and CLOINNGCF_051065075_09690 and CLOINNGCF_051065075_09695). MetaNetX MNXR100236.
- D-Glucose [extracellular space] + Phosphoenolpyruvate [cytosol] → D-Glucose 6-phosphate [cytosol] + Pyruvate [cytosol]. D-glucose transport via PEP:Pyr PTS, encoded by CLOINNGCF_051065075_10240 or CLOINNGCF_051065075_16400 or CLOINNGCF_051065075_16830 or CLOINNGCF_051065075_17650 or (CLOINNGCF_051065075_00680 and CLOINNGCF_051065075_18435) or (CLOINNGCF_051065075_01200 and CLOINNGCF_051065075_05110 and CLOINNGCF_051065075_08185) or (CLOINNGCF_051065075_05110 and CLOINNGCF_051065075_08185 and CLOINNGCF_051065075_16900) or (CLOINNGCF_051065075_05110 and CLOINNGCF_051065075_08185 and CLOINNGCF_051065075_16905) or (CLOINNGCF_051065075_05110 and CLOINNGCF_051065075_08185 and CLOINNGCF_051065075_16910) or (CLOINNGCF_051065075_01200 and CLOINNGCF_051065075_05110 and CLOINNGCF_051065075_08185 and CLOINNGCF_051065075_16890). MetaNetX MNXR100237.
- ATP [cytosol] + L-Glutamine [extracellular space] + H2O [cytosol] → ADP [cytosol] + L-Glutamine [cytosol] + H+ [cytosol] + Phosphate [cytosol]. L-glutamine transport via ABC system (EC 3.6.3.21), encoded by CLOINNGCF_051065075_02035 or CLOINNGCF_051065075_04315 or CLOINNGCF_051065075_04320 or CLOINNGCF_051065075_11315 or CLOINNGCF_051065075_16340. Rhea 29895, 29896; MetaNetX MNXR100258.
- ATP [cytosol] + L-Glutamate [extracellular space] + H2O [cytosol] → ADP [cytosol] + L-Glutamate [cytosol] + H+ [cytosol] + Phosphate [cytosol]. L-glutamate transport via ABC system (EC 3.6.3.21), encoded by CLOINNGCF_051065075_02035 or CLOINNGCF_051065075_04315 or CLOINNGCF_051065075_04320 or CLOINNGCF_051065075_11315 or (CLOINNGCF_051065075_11310 and CLOINNGCF_051065075_16865). Rhea 29035, 29036; MetaNetX MNXR100299.
- L-Glutamate [extracellular space] + Sodium [extracellular space] → L-Glutamate [cytosol] + Sodium [cytosol]. Na+/glutamate symport, encoded by CLOINNGCF_051065075_17695. Rhea 29031, 29032; MetaNetX MNXR100285.
- ATP [cytosol] + Glycine betaine [extracellular space] + H2O [cytosol] → ADP [cytosol] + Glycine betaine [cytosol] + H+ [cytosol] + Phosphate [cytosol]. Glycine betaine transport via ABC system, encoded by CLOINNGCF_051065075_00885 or CLOINNGCF_051065075_13270 or CLOINNGCF_051065075_16220 or (CLOINNGCF_051065075_00885 and CLOINNGCF_051065075_15135 and CLOINNGCF_051065075_15140). Rhea 32783, 32784; MetaNetX MNXR100314.
- ATP [cytosol] + Glycerol 3-phosphate [extracellular space] + H2O [cytosol] → ADP [cytosol] + Glycerol 3-phosphate [cytosol] + H+ [cytosol] + Phosphate [cytosol]. Sn-Glycerol 3-phosphate transport via ABC system (EC 3.6.3.20), encoded by CLOINNGCF_051065075_07580. Rhea 21668, 21669; MetaNetX MNXR100320.
- ATP [cytosol] + Gly-Cys [extracellular space] + H2O [cytosol] → ADP [cytosol] + Gly-Cys [cytosol] + Phosphate [cytosol]. Gly-Cys ABC transporters, no gene assigned.
- ATP [cytosol] + Gly-Gln [extracellular space] + H2O [cytosol] → ADP [cytosol] + Gly-Gln [cytosol] + H+ [cytosol] + Phosphate [cytosol]. Dipeptide transport via ABC system gly-gln, no gene assigned.
- ATP [cytosol] + Glycine-glycine-glutamine tripeptide [extracellular space] + H2O [cytosol] → ADP [cytosol] + Glycine-glycine-glutamine tripeptide [cytosol] + H+ [cytosol] + Phosphate [cytosol]. Tripeptide transport, no gene assigned.
- ATP [cytosol] + Gly-Leu [extracellular space] + H2O [cytosol] → ADP [cytosol] + Gly-Leu [cytosol] + Phosphate [cytosol]. Gly-Leu ABC transporters, no gene assigned.
- ATP [cytosol] + Gly-Met [extracellular space] + H2O [cytosol] → ADP [cytosol] + Gly-Met [cytosol] + H+ [cytosol] + Phosphate [cytosol]. Dipeptide transport via ABC system gly-met, no gene assigned.
- ATP [cytosol] + Gly-Phe [extracellular space] + H2O [cytosol] → ADP [cytosol] + Gly-Phe [cytosol] + Phosphate [cytosol]. Gly-Phe ABC transporters, no gene assigned.
- ATP [cytosol] + Gly-Tyr [extracellular space] + H2O [cytosol] → ADP [cytosol] + Gly-Tyr [cytosol] + Phosphate [cytosol]. Gly-Try ABC transporters, no gene assigned.
- ATP [cytosol] + Reduced glutathione [extracellular space] + H2O [cytosol] → ADP [cytosol] + Reduced glutathione [cytosol] + H+ [cytosol] + Phosphate [cytosol]. Glutathione transport, encoded by CLOINNGCF_051065075_08160 or CLOINNGCF_051065075_16340 or CLOINNGCF_051065075_16865.
- Hydrogen sulfide [cytosol] ⇌ Hydrogen sulfide [extracellular space]. H2s transport (diffusion), spontaneous (no gene). MetaNetX MNXR100494.
- ATP [cytosol] + H2O [cytosol] + L-Histidine [extracellular space] → ADP [cytosol] + H+ [cytosol] + L-Histidine [cytosol] + Phosphate [cytosol]. L-histidine transport via ABC system (EC 3.6.3.21), encoded by CLOINNGCF_051065075_02035 or CLOINNGCF_051065075_04315 or CLOINNGCF_051065075_04320 or CLOINNGCF_051065075_11315. Rhea 29891, 29892; MetaNetX MNXR100644.
- 4-Amino-5-hydroxymethyl-2-methylpyrimidine [extracellular space] + ATP [cytosol] + H2O [cytosol] → 4-Amino-5-hydroxymethyl-2-methylpyrimidine [cytosol] + ADP [cytosol] + H+ [cytosol] + Phosphate [cytosol]. Hydroxymethl pyrimidine phosphate ABC transport, no gene assigned.
- H+ [extracellular space] + Hydroquinone [extracellular space] ⇌ H+ [cytosol] + Hydroquinone [cytosol]. Hydroquinone transport inout via proton symport, no gene assigned. MetaNetX MNXR100703.
- ATP [cytosol] + H2O [cytosol] + L-Isoleucine [extracellular space] → ADP [cytosol] + H+ [cytosol] + L-Isoleucine [cytosol] + Phosphate [cytosol]. L-isoleucine transport via ABC system, encoded by CLOINNGCF_051065075_02035 or CLOINNGCF_051065075_04315 or CLOINNGCF_051065075_04320 or CLOINNGCF_051065075_11315 or (CLOINNGCF_051065075_13500 and CLOINNGCF_051065075_13505 and CLOINNGCF_051065075_13510 and CLOINNGCF_051065075_13515 and CLOINNGCF_051065075_13520). Rhea 29819, 29820; MetaNetX MNXR100821.
- H+ [extracellular space] + L-Isoleucine [extracellular space] → H+ [cytosol] + L-Isoleucine [cytosol]. L isoleucine reversible transport via proton symport, encoded by CLOINNGCF_051065075_10085 or CLOINNGCF_051065075_22915 or (CLOINNGCF_051065075_10080 and CLOINNGCF_051065075_10085). MetaNetX MNXR100822.
- ATP [cytosol] + H2O [cytosol] + Myo-Inositol [extracellular space] → ADP [cytosol] + H+ [cytosol] + Myo-Inositol [cytosol] + Phosphate [cytosol]. Inositol transport in via ABC transport, encoded by CLOINNGCF_051065075_10095. MetaNetX MNXR100846.
- ATP [cytosol] + H2O [cytosol] + Isethionate [extracellular space] → ADP [cytosol] + H+ [cytosol] + Isethionate [cytosol] + Phosphate [cytosol]. Isethionate transport via ABC system, encoded by CLOINNGCF_051065075_16700. MetaNetX MNXR100880.
- ATP [cytosol] + H2O [cytosol] + Potassium [extracellular space] → ADP [cytosol] + H+ [cytosol] + Potassium [cytosol] + Phosphate [cytosol]. Potassium ABC transporter (EC 3.6.3.10, 3.6.3.12), encoded by CLOINNGCF_051065075_19370 or (CLOINNGCF_051065075_19375 and CLOINNGCF_051065075_19380). Rhea 16777, 16778; MetaNetX MNXR100657.
- Potassium [extracellular space] ⇌ Potassium [cytosol]. Potassium transport via uniport (facilitated diffusion), encoded by CLOINNGCF_051065075_02450 or CLOINNGCF_051065075_19405 or (CLOINNGCF_051065075_19395 and CLOINNGCF_051065075_19400). Rhea 29463, 29464; MetaNetX MNXR100950.